Cardiolipin Biosynthesis CL(20:4(5Z,8Z,11Z,14Z)/22:5(7Z,10Z,13Z,16Z,19Z)/20:5(5Z,8Z,11Z,14Z,17Z)/18:4(6Z,9Z,12Z,15Z)) (PW347541)

Organism: Mus musculus
Category: Metabolic
Propagated by homology from PW256741

Reactions among these elements
1. Dihydroxyacetone phosphate + NADH => Glycerol 3-phosphate + NAD; enzyme: Glycerol-3-phosphate dehydrogenase [NAD(+)], cytoplasmic (Gpd1)
2. Arachidonyl-CoA + Glycerol 3-phosphate => Coenzyme A + LysoPA(20:4(5Z,8Z,11Z,14Z)/0:0); enzyme: Glycerol-3-phosphate acyltransferase (Gpam)
3. LysoPA(20:4(5Z,8Z,11Z,14Z)/0:0) + Clupanodonoyl-CoA => PA(20:4(5Z,8Z,11Z,14Z)/22:5(7Z,10Z,13Z,16Z,19Z)) + Coenzyme A; enzyme: 1-Acyl-sn-glycerol-3-phosphate acyltransferase epsilon (Agpat5)
4. Cytidine triphosphate + PA(20:4(5Z,8Z,11Z,14Z)/22:5(7Z,10Z,13Z,16Z,19Z)) => Pyrophosphate + CDP-DG(20:4(5Z,8Z,11Z,14Z)/22:5(7Z,10Z,13Z,16Z,19Z)); enzyme: Phosphatidate cytidylyltransferase 2 (Cds2)
5. CDP-DG(20:4(5Z,8Z,11Z,14Z)/22:5(7Z,10Z,13Z,16Z,19Z)) + Glycerol 3-phosphate => PGP(20:4(5Z,8Z,11Z,14Z)/22:5(7Z,10Z,13Z,16Z,19Z)) + Cytidine monophosphate; enzyme: CDP-diacylglycerol--glycerol-3-phosphate 3-phosphatidyltransferase, mitochondrial (Pgs1)

Proteins
Glycerol-3-phosphate dehydrogenase [NAD(+)], cytoplasmic (Gpd1, P13707); Glycerol-3-phosphate dehydrogenase [NAD(+)], cytoplasmic (Gpd1, Q5DTS5); 1-Acyl-sn-glycerol-3-phosphate acyltransferase epsilon (Agpat5, Q9D1E8); 1-acyl-sn-glycerol-3-phosphate acyltransferase epsilon (Agpat5, Q8CGN6); Phosphatidate cytidylyltransferase 2 (Cds2, Q99L43); Phosphatidate cytidylyltransferase 2 (Cds2, Q6NSU1); CDP-diacylglycerol--glycerol-3-phosphate 3-phosphatidyltransferase, mitochondrial (Pgs1, Q8BHF7); CDP-diacylglycerol--glycerol-3-phosphate 3-phosphatidyltransferase, mitochondrial (Pgs1, Q8R4R7); Phosphatidylglycerophosphatase and protein-tyrosine phosphatase 1 (Ptpmt1, Q66GT5); Phosphatidylglycerophosphatase and protein-tyrosine phosphatase 1 (Ptpmt1, Q9D622); Glycerol-3-phosphate acyltransferase; Cardiolipin synthase

Genes in the diagram
Gpam, Crls1

Metabolites
Arachidonyl-CoA; CDP-DG(20:4(5Z,8Z,11Z,14Z)/22:5(7Z,10Z,13Z,16Z,19Z)); Clupanodonoyl-CoA; Coenzyme A; Cytidine monophosphate; Cytidine triphosphate; Dihydroxyacetone phosphate; Glycerol 3-phosphate; Hydrogen Ion; LysoPA(20:4(5Z,8Z,11Z,14Z)/0:0); NAD; NADH; PA(20:4(5Z,8Z,11Z,14Z)/22:5(7Z,10Z,13Z,16Z,19Z)); PG(16:0/16:0); PGP(20:4(5Z,8Z,11Z,14Z)/22:5(7Z,10Z,13Z,16Z,19Z)); Phosphate; Pyrophosphate; Water

Summary
Cardiolipin (CL) is an important component of the inner mitochondrial membrane where it constitutes about 20% of the total lipid composition. It is essential for the optimal function of numerous enzymes that are involved in mitochondrial energy metabolism (Wikipedia). Cardiolipin biosynthesis occurs mainly in the mitochondria, but there also exists an alternative synthesis route for CDP-diacylglycerol that takes place in the endoplasmic reticulum. This second route may supplement this pathway. All membrane-localized enzymes are coloured dark green in the image. First, dihydroxyacetone phosphate (or glycerone phosphate) from glycolysis is used by the cytosolic enzyme glycerol-3-phosphate dehydrogenase [NAD(+)] to synthesize sn-glycerol 3-phosphate. Second, the mitochondrial outer membrane enzyme glycerol-3-phosphate acyltransferase esterifies an acyl-group to the sn-1 position of sn-glycerol 3-phosphate to form 1-acyl-sn-glycerol 3-phosphate (lysophosphatidic acid or LPA). Third, the enzyme 1-acyl-sn-glycerol-3-phosphate acyltransferase converts LPA into phosphatidic acid (PA or 1,2-diacyl-sn-glycerol 3-phosphate) by esterifying an acyl-group to the sn-2 position of the glycerol backbone. PA is then transferred to the inner mitochondrial membrane to continue cardiolipin synthesis. Fourth, magnesium-dependent phosphatidate cytidylyltransferase catalyzes the conversion of PA into CDP-diacylglycerol. Fifth, CDP-diacylglycerol--glycerol-3-phosphate 3-phosphatidyltransferase synthesizes phosphatidylglycerophosphate (PGP). Sixth, phosphatidylglycerophosphatase and protein-tyrosine phosphatase dephosphorylates PGP to form phosphatidylglycerol (PG). Last, cardiolipin synthase catalyzes the synthesis of cardiolipin by transferring a phosphatidyl group from a second CDP-diacylglycerol to PG. It requires a divalent metal cation cofactor.